One subsystem of KBase model GCF_000271665.2, a genome-scale metabolic model of Pelosinus fermentans JBW45: 3 reactions and 2 genes.
The model file names no subsystems; reactions are grouped by the subsystem or pathway that their identifiers have in BiGG, VMH, KEGG or MetaCyc, so a group may be only a fragment of its pathway.

1. alanine racemase, EC 5.1.1.1
   L-Alanine ⇌ D-Alanine  (cytosol)
   Genes: JBW_RS22840

2. D-Alanine:2-oxoglutarate aminotransferase, EC 2.6.1.21
   2-Oxoglutarate + D-Alanine ⇌ Pyruvate + D-Glutamate  (cytosol)
   Genes: JBW_RS13730

3. D-AlanineD-Alanine ligase (ADP-forming), EC 6.3.2.4
   ATP + 2 D-Alanine → ADP + Phosphate + H+ + Ala-Ala  (cytosol)

Genes: JBW_RS13730, JBW_RS22840

Subsystem: D-Alanine metabolism